Amino acids and related molecules in an organism or community that the file does not name
Subsystem of SRR9205753.asm1 (Gibbons-Lab/2021_microbiome_course_data), a genome-scale metabolic model of an organism or community that the file does not name. It holds 18 reactions and 14 genes.
The model file names no subsystems; reactions are grouped by the subsystem or pathway that their identifiers have in BiGG, VMH, KEGG or MetaCyc, so a group may be only a fragment of its pathway.

1. Tetrahydrodipicolinate acetyltransferase (APATi), EC 2.3.1.-, 2.3.1.89
   Acetyl-CoA + H2O + 2,3,4,5-Tetrahydrodipicolinate <-> N Acetyl L 2 amino 6 oxopimelate + CoA  (cytosol)
   Genes: k141_47_130 or k141_81_75

2. Acetyl L L diaminopimelate aminotransferase (APTA1i)
   N Acetyl L 2 amino 6 oxopimelate + L-Glutamate -> N6 Acetyl LL 2 6 diaminopimelate + 2-Oxoglutarate  (cytosol)
   Genes: k141_92_6

3. N6 acetyl LL 2 6 diaminoheptanedioate amidohydrolase (ADPDA)
   N6 Acetyl LL 2 6 diaminopimelate + H2O <-> LL-2,6-Diaminoheptanedioate + Acetate  (cytosol)

4. Histidinol phosphate transaminase (HSTPTr), EC 2.6.1.9
   L-Glutamate + 3-(Imidazol-4-yl)-2-oxopropyl phosphate <-> 2-Oxoglutarate + L-Histidinol phosphate  (cytosol)
   Genes: k141_31_63

5. Dihydroxy acid dehydratase  2 3 dihydroxy 3 methylpentanoate (DHAD3)
   (R)-2,3-Dihydroxy-3-methylpentanoate -> R 2 Oxo 3 methylpentanoate + H2O  (cytosol)
   Genes: k141_54_144

6. Isoleucine dehydrogenase (ILEDHr), EC 1.4.1.20, 1.4.1.9
   H2O + L-Isoleucine + NAD+ <-> R 2 Oxo 3 methylpentanoate + H+ + NADH + Ammonium  (cytosol)

7. Imidazole glycerol 3 phosphate synthase (IG3PS_1), EC 2.4.2.-, 4.1.3.-
   L-Glutamine + 5-[(5-phospho-1-deoxyribulos-1-ylamino)methylideneamino]-1-(5-phosphoribosyl)imidazole-4-carboxamide -> 5-Amino-1-(5-Phospho-D-ribosyl)imidazole-4-carboxamide + D-erythro-1-(Imidazol-4-yl)glycerol 3-phosphate + L-Glutamate + H+  (cytosol)
   Genes: k141_47_23 or (k141_47_23 and k141_47_25)

8. Imidazoleglycerol phosphate dehydratase (IGPDH_1), EC 4.2.1.19
   D-erythro-1-(Imidazol-4-yl)glycerol 3-phosphate -> H2O + 3-(Imidazol-4-yl)-2-oxopropyl phosphate  (cytosol)
   Genes: k141_31_62

9. Imidazolonepropionase (IZPN_1), EC 3.5.2.7
   4-Imidazolone-5-propanoate + H2O -> N-Formimidoyl-L-glutamate  (cytosol)
   Genes: k141_37_68

10. L methionine S oxide reductase  trdrd (METSR_S1), EC 1.8.4.13, 1.8.4.14
   L Methionine S oxide + Reduced thioredoxin -> H2O + L-Methionine + Oxidized thioredoxin  (cytosol)
   Genes: k141_121_66

11. L methionine R oxide  H2O2 (METSR_R2)
   Hydrogen peroxide + L-Methionine -> H2O + L methionine R oxide  (cytosol)
   Genes: k141_121_66

12. L methionine R oxide reductase  trdrd (METSR_R1)
   L methionine R oxide + Reduced thioredoxin -> H2O + L-Methionine + Oxidized thioredoxin  (cytosol)
   Genes: k141_121_66

13. Phosphoribosyl AMP cyclohydrolase (PRAMPC_1), EC 3.5.4.19
   H2O + 1-(5-Phosphoribosyl)-AMP -> 1-(5-Phosphoribosyl)-5-[(5-phosphoribosylamino)methylideneamino]imidazole-4-carboxamide  (cytosol)
   Genes: k141_47_22

14. 5 deoxyribos 5 ylhomocysteinase (RHCYS), EC 4.4.1.21
   H2O + S-Ribosyl-L-homocysteine -> L-Homocysteine + D-Ribose  (cytosol)

15. Sulfinoalanine decarboxylase (SALADC2), EC 4.1.1.15, 4.1.1.29
   L-Cysteate + H+ -> CO2 + Taurine  (cytosol)

16. O succinylhomoserine lyase  methanethiol (SHSL3), EC 4.2.99.9
   Methanethiol + O-Succinyl-L-homoserine -> H+ + L-Methionine + Succinate  (cytosol)
   Genes: k141_118_4

17. Tryptophanase  L cysteine (TRPAS1), EC 4.4.1.1, 4.4.1.28, 4.4.1.8
   L-Cysteine + H2O -> Hydrogen sulfide + Ammonium + Pyruvate  (cytosol)
   Genes: k141_102_15

18. 2 keto 4 methylthiobutyrate transamination (UNK5)
   2-keto-4-methylthiobutyrate + L-Aspartate -> L-Methionine + Oxaloacetate  (cytosol)
   Genes: k141_105_211

Genes: k141_47_130, k141_81_75, k141_92_6, k141_54_144, k141_31_63, k141_47_23, k141_47_25, k141_31_62, k141_37_68, k141_121_66, k141_47_22, k141_118_4, k141_102_15, k141_105_211